NAD Metabolism in Peptoniphilus timonensis JC401
Subsystem of EMBL GEMs Peptoniphilus timonensis JC401, a genome-scale metabolic model of Peptoniphilus timonensis JC401. It holds 6 reactions and 3 genes.
The model file names no subsystems; reactions are grouped by the subsystem or pathway that their identifiers have in BiGG, VMH, KEGG or MetaCyc, so a group may be only a fragment of its pathway.

- ATP + Deamino-NAD+ + L-Glutamine + H2O => AMP + L-Glutamate + H+ + Nicotinamide adenine dinucleotide + Diphosphate in the cytosol. Nicotinate-mononucleotide adenylyltransferase (EC 6.3.5.1), encoded by WP_019138595.1.
- H2O + NMN => Phosphate + N Ribosylnicotinamide C11H15N2O5 in the cytosol. Nicotinamide ribonucleotide phosphohydrolase (EC 3.1.3.5), encoded by WP_019139039.1.
- Phosphate + N Ribosylnicotinamide C11H15N2O5 <=> H+ + Nicotinamide + Alpha-D-Ribose 1-phosphate in the cytosol. Purine nucleoside phosphorylase (EC 2.4.2.1), encoded by WP_019138463.1.
- H+ + Nicotinate + Alpha-D-Ribose 1-phosphate => Phosphate + Nicotinate D-ribonucleoside in the cytosol. Nucleotide phosphatase (EC 2.4.2.1), encoded by WP_019138463.1.
- ATP + Nicotinate D-ribonucleoside => ADP + H+ + Nicotinate D-ribonucleotide in the cytosol. Nicotinate D-ribonucleotide synthase (ATP) (EC 2.7.1.173), no gene assigned.
- H2O + Nicotinate D-ribonucleotide => Phosphate + Nicotinate D-ribonucleoside in the cytosol. 5'-nucleotidase (EC 3.1.3.5), encoded by WP_019139039.1.

Genes: WP_019138595.1, WP_019139039.1, WP_019138463.1